Cardiolipin Biosynthesis CL(a-13:0/i-14:0/20:0/i-21:0) (SMP0388425)

Organism: Homo sapiens
Category: Metabolite Pathway / Metabolic

Description
Cardiolipin (CL) is an important component of the inner mitochondrial membrane where it constitutes about 20% of the total lipid composition. It is essential for the optimal function of numerous enzymes that are involved in mitochondrial energy metabolism (Wikipedia). Cardiolipin biosynthesis occurs mainly in the mitochondria, but there also exists an alternative synthesis route for CDP-diacylglycerol that takes place in the endoplasmic reticulum. This second route may supplement this pathway. All membrane-localized enzymes are coloured dark green in the image. First, dihydroxyacetone phosphate (or glycerone phosphate) from glycolysis is used by the cytosolic enzyme glycerol-3-phosphate dehydrogenase [NAD(+)] to synthesize sn-glycerol 3-phosphate. Second, the mitochondrial outer membrane enzyme glycerol-3-phosphate acyltransferase esterifies an acyl-group to the sn-1 position of sn-glycerol 3-phosphate to form 1-acyl-sn-glycerol 3-phosphate (lysophosphatidic acid or LPA). Third, the enzyme 1-acyl-sn-glycerol-3-phosphate acyltransferase converts LPA into phosphatidic acid (PA or 1,2-diacyl-sn-glycerol 3-phosphate) by esterifying an acyl-group to the sn-2 position of the glycerol backbone. PA is then transferred to the inner mitochondrial membrane to continue cardiolipin synthesis. Fourth, magnesium-dependent phosphatidate cytidylyltransferase catalyzes the conversion of PA into CDP-diacylglycerol. Fifth, CDP-diacylglycerol--glycerol-3-phosphate 3-phosphatidyltransferase synthesizes phosphatidylglycerophosphate (PGP). Sixth, phosphatidylglycerophosphatase and protein-tyrosine phosphatase dephosphorylates PGP to form phosphatidylglycerol (PG). Last, cardiolipin synthase catalyzes the synthesis of cardiolipin by transferring a phosphatidyl group from a second CDP-diacylglycerol to PG. It requires a divalent metal cation cofactor.

Reactions among these elements
1. Dihydroxyacetone phosphate + NADH => Glycerol 3-phosphate + NAD; enzyme: Glycerol-3-phosphate dehydrogenase [NAD(+)], cytoplasmic (GPD1)
2. Anteisotridecanoyl-CoA + Glycerol 3-phosphate => Coenzyme A + LysoPA(a-13:0/0:0); enzyme: Glycerol-3-phosphate acyltransferase (GPAM)
3. LysoPA(a-13:0/0:0) + Isotetradecanoyl-CoA => PA(a-13:0/i-14:0) + Coenzyme A; enzyme: 1-Acyl-sn-glycerol-3-phosphate acyltransferase epsilon (AGPAT5)
4. Cytidine triphosphate + PA(a-13:0/i-14:0) => Pyrophosphate + CDP-DG(a-13:0/i-14:0); enzyme: Phosphatidate cytidylyltransferase 2 (CDS2)
5. CDP-DG(a-13:0/i-14:0) + Glycerol 3-phosphate => PGP(a-13:0/i-14:0) + Cytidine monophosphate; enzyme: CDP-diacylglycerol--glycerol-3-phosphate 3-phosphatidyltransferase, mitochondrial (PGS1)

Proteins
Glycerol-3-phosphate dehydrogenase [NAD(+)], cytoplasmic (GPD1, P21695); 1-Acyl-sn-glycerol-3-phosphate acyltransferase epsilon (AGPAT5, Q9NUQ2); Phosphatidate cytidylyltransferase 2 (CDS2, O95674); CDP-diacylglycerol--glycerol-3-phosphate 3-phosphatidyltransferase, mitochondrial (PGS1, Q32NB8); Phosphatidylglycerophosphatase and protein-tyrosine phosphatase 1 (PTPMT1, Q8WUK0); Cardiolipin synthase (CRLS1, Q9UJA2); Glycerol-3-phosphate acyltransferase

Genes in the diagram
GPAM

Metabolites
Anteisotridecanoyl-CoA; CDP-DG(a-13:0/i-14:0); Coenzyme A; Cytidine monophosphate; Cytidine triphosphate; Dihydroxyacetone phosphate; Glycerol 3-phosphate; Hydrogen Ion; Isotetradecanoyl-CoA; LysoPA(a-13:0/0:0); NAD; NADH; PA(a-13:0/i-14:0); PG(16:0/16:0); PGP(a-13:0/i-14:0); Phosphate; Pyrophosphate; Water

References
PMID 16678169, PMID 21173190, PMID 22409430, PMID 18238778, PMID 16460752, PMID 24549054, PMID 7772607, PMID 14702039, PMID 17974005